Murein Recycling in an organism or community that the file does not name
Subsystem of SRR9205896.asm1 (Gibbons-Lab/2021_microbiome_course_data), a genome-scale metabolic model of an organism or community that the file does not name. It holds 34 reactions and 17 genes.
The model file names no subsystems; reactions are grouped by the subsystem or pathway that their identifiers have in BiGG, VMH, KEGG or MetaCyc, so a group may be only a fragment of its pathway.

1. D-alanine-D-alanine dipeptidase, EC 3.4.13.22
   D-Alanyl-D-alanine + H2O => 2 D-Alanine  (cytosol)
   Genes: k141_145_39

2. L-alanyl-gamma-glutamate epimerase, EC 5.1.1.20
   L-alanine-D-glutamate <=> L-alanine-L-glutamate  (cytosol)

3. L-alanyl-gamma-L-glutamate peptidase, EC 3.4.13.18
   L-alanine-L-glutamate + H2O => L-Alanine + L-Glutamate  (cytosol)
   Genes: k141_115_50 or k141_20_41

4. Murein D,D-endopeptidase (murein5px4p) (periplasm)
   H2O + Two disacharide linked murein units, pentapeptide crosslinked tetrapeptide (A2pm->D-ala) (middle of chain) => Two linked disacharide pentapeptide and tetrapeptide murein units (uncrosslinked, middle of chain)  (periplasm)
   Genes: k141_115_70 or k141_129_143 or k141_71_17

5. Murein D,D-endopeptidase (murein4px4px4p) (periplasm)
   H2O + Three disacharide linked murein units (tetrapeptide crosslinked tetrapeptide (A2pm->D-ala) & tetrapeptide corsslinked tetrapeptide (A2pm->D-ala)) (middle of chain) => Three disacharide linked murein units (tetrapeptide crosslinked tetrapeptide (A2pm->D-ala), one uncrosslinked tetrapaptide) (middle of chain)  (periplasm)
   Genes: k141_115_70 or k141_129_143 or k141_71_17

6. Murein lytic transglycosylase (murein4px4p4p) (periplasm)
   Three disacharide linked murein units (tetrapeptide crosslinked tetrapeptide (A2pm->D-ala), one uncrosslinked tetrapaptide) (middle of chain) => N-Acetyl-D-glucosamine(anhydrous)N-Acetylmuramyl-tetrapeptide + Two disacharide linked murein units, tetrapeptide corsslinked tetrapeptide (A2pm->D-ala) (middle of chain)  (periplasm)
   Genes: k141_110_81 or k141_115_67 or k141_15_41

7. N-Acetyl-D-glucosamine(anhydrous)N-Acetylmuramyl-tetrapeptide amidase (periplasm)
   N-Acetyl-D-glucosamine(anhydrous)N-Acetylmuramyl-tetrapeptide + H2O => L-alanine-D-glutamate-meso-2,6-diaminoheptanedioate-D-alanine + N-Acetyl-D-glucosamine(anhydrous)N-Acetylmuramic acid  (periplasm)
   Genes: k141_112_4

8. Tetrapeptide L,D-carboxypeptidase (periplasm)
   L-alanine-D-glutamate-meso-2,6-diaminoheptanedioate-D-alanine + H2O => L-alanine-D-glutamate-meso-2,6-diaminoheptanedioate + D-Alanine  (periplasm)
   Genes: k141_129_143

9. GlcNAc-anhMurNAc transport in via proton symport (periplasm)
   N-Acetyl-D-glucosamine(anhydrous)N-Acetylmuramic acid [periplasm] + H+ [periplasm] => N-Acetyl-D-glucosamine(anhydrous)N-Acetylmuramic acid [cytosol] + H+ [cytosol]
   Genes: k141_103_119

10. N-Acetyl-D-glucosamine(anhydrous)N-Acetylmuramyl beta -1,4-N-acetylglucosaminidase
   N-Acetyl-D-glucosamine(anhydrous)N-Acetylmuramic acid + H2O => N-Acetyl-D-glucosamine + 1,6-anhydrous-N-Acetylmuramate  (cytosol)
   Genes: k141_108_114 or k141_133_18

11. N-acetylglucosamine kinase, EC 2.7.1.59
   N-Acetyl-D-glucosamine + ATP => N-Acetyl-D-glucosamine 6-phosphate + ADP + H+  (cytosol)

12. 1,6-anhydrous-N-Acetylmuramate kinase
   1,6-anhydrous-N-Acetylmuramate + ATP + H2O => N-acetylmuramate 6-phosphate + ADP + H+  (cytosol)

13. N-Acetyl-D-glucosamine(anhydrous)N-Acetylmuramyl-tetrapeptide L,D-carboxypeptidase (periplasmic)
   N-Acetyl-D-glucosamine(anhydrous)N-Acetylmuramyl-tetrapeptide + H2O => D-Alanine + N-Acetyl-D-glucosamine(anhydrous)N-Acetylmuramyl-tripeptide  (periplasm)
   Genes: k141_129_143

14. N-Acetyl-D-glucosamine(anhydrous)N-Acetylmuramyl-tripeptide amidase (periplasm)
   N-Acetyl-D-glucosamine(anhydrous)N-Acetylmuramyl-tripeptide + H2O => L-alanine-D-glutamate-meso-2,6-diaminoheptanedioate + N-Acetyl-D-glucosamine(anhydrous)N-Acetylmuramic acid  (periplasm)
   Genes: k141_112_4

15. GlcNAc-anhMurNAc tripeptide transport in via proton symport (periplasm)
   N-Acetyl-D-glucosamine(anhydrous)N-Acetylmuramyl-tripeptide [periplasm] + H+ [periplasm] => N-Acetyl-D-glucosamine(anhydrous)N-Acetylmuramyl-tripeptide [cytosol] + H+ [cytosol]
   Genes: k141_103_119

16. N-Acetyl-D-glucosamine(anhydrous)N-Acetylmuramyl-tripeptide amidase
   N-Acetyl-D-glucosamine(anhydrous)N-Acetylmuramyl-tripeptide + H2O => L-alanine-D-glutamate-meso-2,6-diaminoheptanedioate + N-Acetyl-D-glucosamine(anhydrous)N-Acetylmuramic acid  (cytosol)
   Genes: k141_112_4

17. UDP-N-acetylmuramate:L-alanyl-gamma-D-glutamyl-meso-diaminopimelate ligase
   L-alanine-D-glutamate-meso-2,6-diaminoheptanedioate + ATP + UDP-N-acetylmuramate => ADP + H+ + Phosphate + UDP-N-acetylmuramoyl-L-alanyl-D-gamma-glutamyl-meso-2,6-diaminopimelate  (cytosol)
   Genes: k141_75_34

18. N-Acetyl-D-glucosamine(anhydrous)N-Acetylmuramyl-tripeptide beta -1,4-N-acetylglucosaminidase
   N-Acetyl-D-glucosamine(anhydrous)N-Acetylmuramyl-tripeptide + H2O => N-Acetyl-D-glucosamine + 1,6-anhydrous-N-Acetylmuramyl-tripeptide  (cytosol)
   Genes: k141_108_114 or k141_133_18

19. Anhydrous-N-Acetylmuramyl-tripeptide amidase
   1,6-anhydrous-N-Acetylmuramyl-tripeptide + H2O => L-alanine-D-glutamate-meso-2,6-diaminoheptanedioate + 1,6-anhydrous-N-Acetylmuramate  (cytosol)
   Genes: k141_112_4

20. GlcNAc-anhMurNAc tetrapeptide transport in via proton symport (periplasm)
   N-Acetyl-D-glucosamine(anhydrous)N-Acetylmuramyl-tetrapeptide [periplasm] + H+ [periplasm] => N-Acetyl-D-glucosamine(anhydrous)N-Acetylmuramyl-tetrapeptide [cytosol] + H+ [cytosol]
   Genes: k141_103_119

21. N-Acetyl-D-glucosamine(anhydrous)N-Acetylmuramyl-tetrapeptide amidase
   N-Acetyl-D-glucosamine(anhydrous)N-Acetylmuramyl-tetrapeptide + H2O => L-alanine-D-glutamate-meso-2,6-diaminoheptanedioate-D-alanine + N-Acetyl-D-glucosamine(anhydrous)N-Acetylmuramic acid  (cytosol)
   Genes: k141_112_4

22. Tetrapeptide L,D-carboxypeptidase
   L-alanine-D-glutamate-meso-2,6-diaminoheptanedioate-D-alanine + H2O => L-alanine-D-glutamate-meso-2,6-diaminoheptanedioate + D-Alanine  (cytosol)
   Genes: k141_35_36

23. UDP-N-acetylmuramate:L-alanyl-gamma-D-glutamyl-meso-diaminopimelate-D-alanine ligase
   L-alanine-D-glutamate-meso-2,6-diaminoheptanedioate-D-alanine + ATP + UDP-N-acetylmuramate => ADP + H+ + Phosphate + UDP-N-acetylmuramoyl-L-alanyl-D-gamma-glutamyl-meso-2,6-diaminopimelate-D-alanine  (cytosol)
   Genes: k141_75_34

24. UDP-N-acetylmuramoyl-L-alanyl-D-gamma-glutamyl-meso-2,6-diaminopimelate-D-alanine L,D-carboxypeptidase
   H2O + UDP-N-acetylmuramoyl-L-alanyl-D-gamma-glutamyl-meso-2,6-diaminopimelate-D-alanine => D-Alanine + UDP-N-acetylmuramoyl-L-alanyl-D-gamma-glutamyl-meso-2,6-diaminopimelate  (cytosol)
   Genes: k141_35_36

25. N-Acetyl-D-glucosamine(anhydrous)N-Acetylmuramyl-tetrapeptide L,D-carboxypeptidase
   N-Acetyl-D-glucosamine(anhydrous)N-Acetylmuramyl-tetrapeptide + H2O => D-Alanine + N-Acetyl-D-glucosamine(anhydrous)N-Acetylmuramyl-tripeptide  (cytosol)
   Genes: k141_35_36

26. N-Acetyl-D-glucosamine(anhydrous)N-Acetylmuramyl-tetrapeptide beta -1,4-N-acetylglucosaminidase
   N-Acetyl-D-glucosamine(anhydrous)N-Acetylmuramyl-tetrapeptide + H2O => N-Acetyl-D-glucosamine + 1,6-anhydrous-N-Acetylmuramyl-tetrapeptide  (cytosol)
   Genes: k141_108_114 or k141_133_18

27. Anhydrous-N-Acetylmuramyl-tetrapeptide amidase
   1,6-anhydrous-N-Acetylmuramyl-tetrapeptide + H2O => L-alanine-D-glutamate-meso-2,6-diaminoheptanedioate-D-alanine + 1,6-anhydrous-N-Acetylmuramate  (cytosol)
   Genes: k141_112_4

28. Anhydrous-N-Acetylmuramyl-tetrapeptide L,D-carboxypeptidase
   1,6-anhydrous-N-Acetylmuramyl-tetrapeptide + H2O => D-Alanine + 1,6-anhydrous-N-Acetylmuramyl-tripeptide  (cytosol)
   Genes: k141_35_36

29. Murein D,D-endopeptidase (murein4px4p) (periplasm)
   H2O + Two disacharide linked murein units, tetrapeptide corsslinked tetrapeptide (A2pm->D-ala) (middle of chain) => Two linked disacharide tetrapeptide murein units (uncrosslinked, middle of chain)  (periplasm)
   Genes: k141_115_70 or k141_129_143 or k141_71_17

30. Murein lytic transglycosylase (murein4p4p) (periplasm)
   Two linked disacharide tetrapeptide murein units (uncrosslinked, middle of chain) => 2 N-Acetyl-D-glucosamine(anhydrous)N-Acetylmuramyl-tetrapeptide  (periplasm)
   Genes: k141_110_81 or k141_115_67 or k141_15_41

31. Murein L,D-endopeptidase (murein3px3p) (periplasm)
   H2O + Two disacharide linked murein units, tripeptide crosslinked tripeptide (A2pm->A2pm) (middle of chain) => Two linked disacharide tripeptide murein units (uncrosslinked, middle of chain)  (periplasm)
   Genes: k141_103_51 or k141_106_12 or k141_115_70

32. Murein lytic transglycosylase (murein3p3p) (periplasm)
   Two linked disacharide tripeptide murein units (uncrosslinked, middle of chain) => 2 N-Acetyl-D-glucosamine(anhydrous)N-Acetylmuramyl-tripeptide  (periplasm)
   Genes: k141_110_81 or k141_115_67 or k141_15_41

33. Murein L,D-endopeptidase (murein5px3p) (periplasm)
   H2O + Two disacharide linked murein units, pentapeptide corsslinked tripeptide (A2pm->A2pm) (middle of chain) => Two linked disacharide pentapeptide and tripeptide murein units (uncrosslinked, middle of chain)  (periplasm)
   Genes: k141_103_51 or k141_106_12 or k141_115_70

34. Murein lytic transglycosylase (murein4p3p) (periplasm)
   Two linked disacharide tetrapeptide and tripeptide murein units (uncrosslinked, middle of chain) => N-Acetyl-D-glucosamine(anhydrous)N-Acetylmuramyl-tripeptide + N-Acetyl-D-glucosamine(anhydrous)N-Acetylmuramyl-tetrapeptide  (periplasm)
   Genes: k141_110_81 or k141_115_67 or k141_15_41